A KEGG organism pathway
Organism: Mastomys coucha (southern multimammate mouse) (Eukaryotes > Animals > Mammals > Rodents) (part 4 of 14)
Genes are placed on KEGG's reference pathway by orthology. The organism may not use every step.

Reaction sequence 31
(4) From the product of step 1: Tn antigen <=> (GalNAc)1 (GlcNAc)1 (Ser/Thr)1. UDP-N-acetyl-D-glucosamine + Tn antigen <=> UDP + G00028 (R05909, EC 2.4.1.147). Catalysed by acetylgalactosaminyl-O-glycosyl-glycoprotein beta-1,3-N-acetylglucosaminyltransferase: B3gnt6 (116100654).
(5) (GalNAc)1 (GlcNAc)1 (Ser/Thr)1 <=> (GalNAc)1 (GlcNAc)2 (Ser/Thr)1. UDP-N-acetyl-D-glucosamine + G00028 <=> UDP + G00029 (R05915, EC 2.4.1.148). Catalysed by N-acetylglucosaminyltransferase 3, mucin type: Gcnt3.
(6) From the product of step 1: Tn antigen <=> (GalNAc)1 (GlcNAc)1 (Ser/Thr)1. UDP-N-acetyl-D-glucosamine + Tn antigen <=> UDP + G00031 (R05910, EC 2.4.1.102). Catalysed by beta-1,3-galactosyl-O-glycosyl-glycoprotein beta-1,6-N-acetylglucosaminyltransferase: Gcnt1.

Reaction sequence 32
(1) L-Tyrosine <=> 3-(4-Hydroxyphenyl)pyruvate. L-Tyrosine + 2-Oxoglutarate <=> 3-(4-Hydroxyphenyl)pyruvate + L-Glutamate (R00734, EC 2.6.1.1, 2.6.1.5). Catalysed by tyrosine aminotransferase: Tat (116068039); aspartate aminotransferase, cytoplasmic: Got1l1 (116071270), Got1 (116103867); aspartate aminotransferase, mitochondrial: Got2 (116067862). Alternatively: L-Tyrosine + H2O + Oxygen <=> 3-(4-Hydroxyphenyl)pyruvate + Ammonia + Hydrogen peroxide (R00729, EC 1.4.3.2). Catalysed by L-amino-acid oxidase: 116077959, 116095759, Il4i1 (116102147).
(2) 3-(4-Hydroxyphenyl)pyruvate <=> Homogentisate. 3-(4-Hydroxyphenyl)pyruvate + Oxygen <=> Homogentisate + CO2 (R02521, EC 1.13.11.27). Catalysed by 4-hydroxyphenylpyruvate dioxygenase: Hpd (116070902).
(3) Homogentisate <=> 4-Maleylacetoacetate. Homogentisate + Oxygen <=> 4-Maleylacetoacetate (R02519, EC 1.13.11.5). Catalysed by homogentisate 1,2-dioxygenase: Hgd (116086403).
(4) 4-Maleylacetoacetate <=> 4-Fumarylacetoacetate (R03181, EC 5.2.1.2). Catalysed by maleylacetoacetate isomerase: Gstz1 (116080749).
(5) 4-Fumarylacetoacetate <=> Acetoacetate + Fumarate. Acetoacetate + Fumarate <=> 4-Fumarylacetoacetate + H2O (R01364, EC 3.7.1.2). Catalysed by fumarylacetoacetase: Fah (116102527).

Reaction sequence 33
(1) GTP <=> Formamidopyrimidine nucleoside triphosphate. GTP + H2O <=> Formamidopyrimidine nucleoside triphosphate (R00428, EC 3.5.4.16). Catalysed by GTP cyclohydrolase IA: Gch1 (116084970).
(2) Formamidopyrimidine nucleoside triphosphate <=> 2,5-Diaminopyrimidine nucleoside triphosphate. Formamidopyrimidine nucleoside triphosphate + H2O <=> 2,5-Diaminopyrimidine nucleoside triphosphate + Formate (R05046, EC 3.5.4.16). Catalysed by GTP cyclohydrolase IA: Gch1.
(3) 2,5-Diaminopyrimidine nucleoside triphosphate <=> 2,5-Diamino-6-(5'-triphosphoryl-3',4'-trihydroxy-2'-oxopentyl)-amino-4-oxopyrimidine (R05048, EC 3.5.4.16). Catalysed by GTP cyclohydrolase IA: Gch1.
(4) 2,5-Diamino-6-(5'-triphosphoryl-3',4'-trihydroxy-2'-oxopentyl)-amino-4-oxopyrimidine <=> 7,8-Dihydroneopterin 3'-triphosphate. 7,8-Dihydroneopterin 3'-triphosphate + H2O <=> 2,5-Diamino-6-(5'-triphosphoryl-3',4'-trihydroxy-2'-oxopentyl)-amino-4-oxopyrimidine (R04639, EC 3.5.4.16). Catalysed by GTP cyclohydrolase IA: Gch1.
(5) 7,8-Dihydroneopterin 3'-triphosphate <=> 6-Pyruvoyltetrahydropterin. 7,8-Dihydroneopterin 3'-triphosphate <=> 6-Pyruvoyltetrahydropterin + Triphosphate (R04286, EC 4.2.3.12). Catalysed by 6-pyruvoyltetrahydropterin/6-carboxytetrahydropterin synthase: Pts (116072935).
(6) 6-Pyruvoyltetrahydropterin <=> Tetrahydrobiopterin. Tetrahydrobiopterin + 2 NADP+ <=> 6-Pyruvoyltetrahydropterin + 2 NADPH + 2 H+ (R08208, EC 1.1.1.153). Catalysed by sepiapterin reductase: Spr (116094904).

Reaction sequence 34
(1) UDP <=> dUDP. Reaction R02018 (Rrm1, Rrm2, Rrm2b, 116101230), as in step 7 of reaction sequence 16.
(2) dUDP <=> dUTP. Reaction R02331 (Nme6, 116078238, Nme1, Nme3, Nme4, Nme7, Ak9), as in step 8 of reaction sequence 16.
(3) dUTP <=> dUMP. dUTP + H2O <=> dUMP + Diphosphate (R02100, EC 3.6.1.23). Catalysed by dUTP diphosphatase: 116067864, Dut (116090844).
(4) dUMP <=> dTMP. dUMP + 5,10-Methylenetetrahydrofolate <=> Dihydrofolate + dTMP (R02101, EC 2.1.1.45). Catalysed by thymidylate synthase: Tyms (116088906).
(5) dTMP <=> dTDP. ATP + dTMP <=> ADP + dTDP (R02094, EC 2.7.4.9). Catalysed by dTMP kinase: Dtymk (116088810).
(6) dTDP <=> dTTP. ATP + dTDP <=> ADP + dTTP (R02093, EC 2.7.4.6). Catalysed by nucleoside-diphosphate kinase: Nme6, 116078238, Nme1, Nme3, Nme4, Nme7; adenylate/nucleoside-diphosphate kinase: Ak9.

Reaction sequence 35
(1) UDP-N-acetyl-alpha-D-glucosamine <=> N-Acetyl-D-mannosamine. UDP-N-acetyl-alpha-D-glucosamine + H2O <=> N-Acetyl-D-mannosamine + UDP (R00414, EC 3.2.1.183). Catalysed by bifunctional UDP-N-acetylglucosamine 2-epimerase / N-acetylmannosamine kinase: Gne (116095921).
(2) N-Acetyl-D-mannosamine <=> N-Acetyl-D-mannosamine 6-phosphate. ATP + N-Acetyl-D-mannosamine <=> ADP + N-Acetyl-D-mannosamine 6-phosphate (R02705, EC 2.7.1.60). Catalysed by bifunctional UDP-N-acetylglucosamine 2-epimerase / N-acetylmannosamine kinase: Gne.
(3) N-Acetyl-D-mannosamine 6-phosphate <=> N-Acetylneuraminate 9-phosphate. N-Acetylneuraminate 9-phosphate + Orthophosphate <=> N-Acetyl-D-mannosamine 6-phosphate + Phosphoenolpyruvate + H2O (R04435, EC 2.5.1.56, 2.5.1.57). Catalysed by sialic acid synthase: Nans (116095967).
(4) N-Acetylneuraminate 9-phosphate <=> N-Acetylneuraminate. N-Acetylneuraminate 9-phosphate + H2O <=> N-Acetylneuraminate + Orthophosphate (R01805, EC 3.1.3.29). Catalysed by N-acylneuraminate-9-phosphatase: Nanp (116091138).
(5) N-Acetylneuraminate <=> CMP-N-acetylneuraminate. CTP + N-Acetylneuraminate <=> Diphosphate + CMP-N-acetylneuraminate (R01117, EC 2.7.7.43). Catalysed by N-acylneuraminate/3-deoxy-D-glycero-D-galacto-nononate cytidylyltransferase: Cmas (116099768).
(6) CMP-N-acetylneuraminate <=> CMP-N-glycoloylneuraminate. CMP-N-acetylneuraminate + 2 Ferrocytochrome b5 + Oxygen + 2 H+ <=> CMP-N-glycoloylneuraminate + 2 Ferricytochrome b5 + H2O (R01115, EC 1.14.18.2). Catalysed by CMP-N-acetylneuraminate monooxygenase: 116081601.

Reaction sequence 36
(1) Pregnenolone <=> 17alpha-Hydroxypregnenolone. Reaction R03783 (116101357), as in step 1 of reaction sequence 23.
(2) 17alpha-Hydroxypregnenolone <=> Dehydroepiandrosterone. Reaction R08517 (116101357), as in step 2 of reaction sequence 29.
(3) Dehydroepiandrosterone <=> Androstenedione. Reaction R01837 (116093252, 116094199, 116094200, 116094201), as in step 3 of reaction sequence 29.
(4) Androstenedione <=> Testosterone. Testosterone + NAD+ <=> Androstenedione + NADH + H+ (R01836, EC 1.1.1.239, 1.1.1.51). Catalysed by aldo-keto reductase family 1 member C3: 116081731; 17beta-estradiol 17-dehydrogenase / 3alpha(17beta)-hydroxysteroid dehydrogenase (NAD+): Hsd17b2 (116070254); 17beta-estradiol 17-dehydrogenase / all-trans-retinol dehydrogenase (NAD+) / 3alpha(17beta)-hydroxysteroid dehydrogenase (NAD+): 116076149; 17beta-estradiol 17-dehydrogenase / 3alpha(17beta)-hydroxysteroid dehydrogenase (NAD+) / 3-oxoacyl-[acyl-carrier protein] reductase alpha subunit: Hsd17b8 (116074258). Alternatively: Testosterone + NADP+ <=> Androstenedione + NADPH + H+ (R01838, EC 1.1.1.51, 1.1.1.64). Catalysed by aldo-keto reductase family 1 member C3: 116081731; testosterone 17beta-dehydrogenase (NADP+): Hsd17b3.
(5) Testosterone <=> Dihydrotestosterone. Dihydrotestosterone + NADP+ <=> Testosterone + NADPH + H+ (R02497, EC 1.3.1.22). Catalysed by 3-oxo-5-alpha-steroid 4-dehydrogenase 1: Srd5a1; 3-oxo-5-alpha-steroid 4-dehydrogenase 2: Srd5a2 (116080212); 3-oxo-5-alpha-steroid 4-dehydrogenase 3 / polyprenol reductase: Srd5a3 (116071286).

Reaction sequence 37
(1) Progesterone <=> 17alpha-Hydroxyprogesterone. Progesterone + [Reduced NADPH---hemoprotein reductase] + Oxygen <=> 17alpha-Hydroxyprogesterone + [Oxidized NADPH---hemoprotein reductase] + H2O (R02211, EC 1.14.14.19). Catalysed by steroid 17alpha-monooxygenase / 17alpha-hydroxyprogesterone deacetylase: 116101357.
(2) 17alpha-Hydroxyprogesterone <=> 11-Deoxycortisol. 17alpha-Hydroxyprogesterone + [Reduced NADPH---hemoprotein reductase] + Oxygen <=> 11-Deoxycortisol + [Oxidized NADPH---hemoprotein reductase] + H2O (R03326, EC 1.14.14.16). Catalysed by steroid 21-monooxygenase: 116074685.
(3) 11-Deoxycortisol <=> Cortisol. 11-Deoxycortisol + 2 Reduced ferredoxin + Oxygen + 2 H+ <=> Cortisol + 2 Oxidized ferredoxin + H2O (R02843, EC 1.14.15.4). Catalysed by steroid 11beta-monooxygenase: 116073894, 116082436.
(4) Cortisol <=> Cortisone. Cortisol + NAD+ <=> Cortisone + NADH + H+ (R02834, EC 1.1.1.-). Catalysed by corticosteroid 11-beta-dehydrogenase isozyme 2: Hsd11b2 (116070055). Alternatively: Cortisol + NADP+ <=> Cortisone + NADPH + H+ (R02836, EC 1.1.1.146). Catalysed by corticosteroid 11-beta-dehydrogenase isozyme 1: Hsd11b1 (116069134).

Reaction sequence 38
(1) Ammonia <=> Carbamoyl phosphate. 2 ATP + Ammonia + CO2 + H2O <=> 2 ADP + Orthophosphate + Carbamoyl phosphate (R00149, EC 6.3.4.16). Catalysed by carbamoyl-phosphate synthase (ammonia): Cps1 (116089210).
(2) Carbamoyl phosphate + L-Ornithine <=> L-Citrulline. Carbamoyl phosphate + L-Ornithine <=> Orthophosphate + L-Citrulline (R01398, EC 2.1.3.3). Catalysed by ornithine carbamoyltransferase: Otc (116090994).
(3) L-Citrulline + L-Aspartate <=> N-(L-Arginino)succinate. ATP + L-Citrulline + L-Aspartate <=> AMP + Diphosphate + N-(L-Arginino)succinate (R01954, EC 6.3.4.5). Catalysed by argininosuccinate synthase: Ass1 (116089969).
(4) N-(L-Arginino)succinate <=> L-Arginine + Fumarate. N-(L-Arginino)succinate <=> Fumarate + L-Arginine (R01086, EC 4.3.2.1). Catalysed by argininosuccinate lyase: Asl (116068491).
(5) L-Arginine <=> L-Ornithine + Urea. L-Arginine + H2O <=> L-Ornithine + Urea (R00551, EC 3.5.3.1). Catalysed by arginase: Arg2 (116079580), Arg1 (116097712).

Reaction sequence 39
(1) IMP <=> Xanthosine 5'-phosphate. IMP + NAD+ + H2O <=> Xanthosine 5'-phosphate + NADH + H+ (R01130, EC 1.1.1.205). Catalysed by IMP dehydrogenase: Impdh2 (116073251), Impdh1 (116098655).
(2) Xanthosine 5'-phosphate <=> GMP. ATP + Xanthosine 5'-phosphate + Ammonia <=> AMP + Diphosphate + GMP (R01230, EC 6.3.5.2). Catalysed by GMP synthase (glutamine-hydrolysing): Gmps (116092948). Alternatively: ATP + Xanthosine 5'-phosphate + L-Glutamine + H2O <=> AMP + Diphosphate + GMP + L-Glutamate (R01231, EC 6.3.5.2). Catalysed by GMP synthase (glutamine-hydrolysing): Gmps.
(3) GMP <=> GDP. ATP + GMP <=> ADP + GDP (R00332, EC 2.7.4.8). Catalysed by guanylate kinase: Guk1 (116078886).
(4) GDP <=> GTP. ATP + GDP <=> ADP + GTP (R00330, EC 2.7.4.6). Catalysed by nucleoside-diphosphate kinase: Nme6, 116078238, Nme1, Nme3, Nme4, Nme7; adenylate/nucleoside-diphosphate kinase: Ak9.

Reaction sequence 40
(1) UMP <=> UDP. ATP + UMP <=> ADP + UDP (R00158, EC 2.7.4.14). Catalysed by UMP-CMP kinase: Cmpk1 (116096426); UMP-CMP kinase 2, mitochondrial: Cmpk2 (116080256).
(2) UDP <=> UTP. ATP + UDP <=> ADP + UTP (R00156, EC 2.7.4.6). Catalysed by nucleoside-diphosphate kinase: Nme6, 116078238, Nme1, Nme3, Nme4, Nme7; adenylate/nucleoside-diphosphate kinase: Ak9.
(3) UTP <=> CTP. ATP + UTP + Ammonia <=> ADP + Orthophosphate + CTP (R00571, EC 6.3.4.2). Catalysed by CTP synthase: Ctps1 (116096550), Ctps2 (116099983). Alternatively: ATP + UTP + L-Glutamine + H2O <=> ADP + Orthophosphate + CTP + L-Glutamate (R00573, EC 6.3.4.2). Catalysed by CTP synthase: Ctps1, Ctps2.
(4) CTP <=> CDP. ATP + CDP <=> ADP + CTP (R00570, EC 2.7.4.6). Catalysed by nucleoside-diphosphate kinase: Nme6, 116078238, Nme1, Nme3, Nme4, Nme7; adenylate/nucleoside-diphosphate kinase: Ak9.

Reaction sequence 41
(1) Tetrahydrofolate <=> 5,10-Methylenetetrahydrofolate. 5,10-Methylenetetrahydrofolate + Glycine + H2O <=> Tetrahydrofolate + L-Serine (R00945, EC 2.1.2.1). Catalysed by glycine hydroxymethyltransferase: Shmt2 (116076178), Shmt1 (116079134).
(2) 5,10-Methylenetetrahydrofolate <=> 5,10-Methenyltetrahydrofolate. 5,10-Methylenetetrahydrofolate + NADP+ <=> 5,10-Methenyltetrahydrofolate + NADPH (R01220, EC 1.5.1.5). Catalysed by methylenetetrahydrofolate dehydrogenase (NADP+) / methenyltetrahydrofolate cyclohydrolase / formyltetrahydrofolate synthetase: Mthfd1 (116080147). Alternatively: 5,10-Methylenetetrahydrofolate + NAD+ <=> 5,10-Methenyltetrahydrofolate + NADH (R01218, EC 1.5.1.15). Catalysed by methylenetetrahydrofolate dehydrogenase(NAD+) / 5,10-methenyltetrahydrofolate cyclohydrolase: Mthfd2 (116099135), Mthfd2l (116104468).
(3) 5,10-Methenyltetrahydrofolate <=> 10-Formyltetrahydrofolate. 5,10-Methenyltetrahydrofolate + H2O <=> 10-Formyltetrahydrofolate + H+ (R01655, EC 3.5.4.9). Catalysed by methylenetetrahydrofolate dehydrogenase (NADP+) / methenyltetrahydrofolate cyclohydrolase / formyltetrahydrofolate synthetase: Mthfd1; methylenetetrahydrofolate dehydrogenase(NAD+) / 5,10-methenyltetrahydrofolate cyclohydrolase: Mthfd2, Mthfd2l.
(4) 10-Formyltetrahydrofolate <=> Tetrahydrofolate. Tetrahydrofolate + Formate + ATP <=> ADP + Orthophosphate + 10-Formyltetrahydrofolate (R00943, EC 6.3.4.3). Catalysed by methylenetetrahydrofolate dehydrogenase (NADP+) / methenyltetrahydrofolate cyclohydrolase / formyltetrahydrofolate synthetase: Mthfd1; monofunctional C1-tetrahydrofolate synthase, mitochondrial: Mthfd1l (116076955).

Reaction sequence 42
(1) L-Tyrosine <=> 3,4-Dihydroxy-L-phenylalanine. L-Tyrosine + Oxygen <=> 3,4-Dihydroxy-L-phenylalanine + H2O (R00731, EC 1.14.18.1). Catalysed by tyrosinase: Tyr (116100639). Alternatively: Tetrahydrobiopterin + L-Tyrosine + Oxygen <=> 3,4-Dihydroxy-L-phenylalanine + Dihydrobiopterin + H2O (R01815, EC 1.14.16.2). Catalysed by tyrosine 3-monooxygenase: Th (116103251).
(2) 3,4-Dihydroxy-L-phenylalanine <=> Dopamine. 3,4-Dihydroxy-L-phenylalanine <=> Dopamine + CO2 (R02080, EC 4.1.1.28). Catalysed by aromatic-L-amino-acid/L-tryptophan decarboxylase: Ddc (116068895).
(3) Dopamine <=> L-Noradrenaline. Dopamine + 2 Ascorbate + Oxygen <=> L-Noradrenaline + 2 Monodehydroascorbate + H2O (R02535, EC 1.14.17.1). Catalysed by dopamine beta-monooxygenase: Dbh (116089882).
(4) L-Noradrenaline <=> L-Adrenaline. S-Adenosyl-L-methionine + L-Noradrenaline <=> S-Adenosyl-L-homocysteine + L-Adrenaline (R02533, EC 2.1.1.28). Catalysed by phenylethanolamine N-methyltransferase: Pnmt (116078086).

Reaction sequence 43
(1) Pantothenate <=> D-4'-Phosphopantothenate. ATP + Pantothenate <=> ADP + D-4'-Phosphopantothenate (R03018, EC 2.7.1.33). Catalysed by type II pantothenate kinase: Pank3 (116077128), Pank2 (116090961), Pank1 (116103774).
(2) D-4'-Phosphopantothenate <=> (R)-4'-Phosphopantothenoyl-L-cysteine. ATP + D-4'-Phosphopantothenate + L-Cysteine <=> AMP + Diphosphate + (R)-4'-Phosphopantothenoyl-L-cysteine (R04230, EC 6.3.2.51). Catalysed by phosphopantothenate---cysteine ligase (ATP): Ppcs (116096540).
(3) (R)-4'-Phosphopantothenoyl-L-cysteine <=> Pantetheine 4'-phosphate. (R)-4'-Phosphopantothenoyl-L-cysteine <=> Pantetheine 4'-phosphate + CO2 (R03269, EC 4.1.1.36). Catalysed by phosphopantothenoylcysteine decarboxylase: Ppcdc (116073085).
(4) Pantetheine 4'-phosphate <=> Dephospho-CoA. ATP + Pantetheine 4'-phosphate <=> Diphosphate + Dephospho-CoA (R03035, EC 2.7.7.3). Catalysed by phosphopantetheine adenylyltransferase / dephospho-CoA kinase: Coasy (116078329).
(5) Dephospho-CoA <=> CoA. ATP + Dephospho-CoA <=> ADP + CoA (R00130, EC 2.7.1.24). Catalysed by phosphopantetheine adenylyltransferase / dephospho-CoA kinase: Coasy.

Reaction sequence 44
(1) Palmitoyl-CoA <=> 3-Dehydrosphinganine. Palmitoyl-CoA + L-Serine <=> 3-Dehydrosphinganine + CoA + CO2 (R01281, EC 2.3.1.50). Catalysed by serine palmitoyltransferase: Sptlc2 (116081195), Sptlc1 (116081792), Sptlc3 (116091019).
(2) 3-Dehydrosphinganine <=> Sphinganine. Sphinganine + NADP+ <=> 3-Dehydrosphinganine + NADPH + H+ (R02978, EC 1.1.1.102). Catalysed by 3-dehydrosphinganine reductase: Kdsr (116097331).
(3) Sphinganine <=> Dihydroceramide. Acyl-CoA + Sphinganine <=> CoA + Dihydroceramide (R06517, EC 2.3.1.291, 2.3.1.297, 2.3.1.298, 2.3.1.299). Catalysed by sphingoid base N-stearoyltransferase: Cers1 (116069461); sphingoid base N-palmitoyltransferase: Cers5 (116079726), Cers6 (116090263); very-long-chain ceramide synthase: Cers4 (116068854), Cers2 (116093410); very-long-chain ceramide synthase / ultra-long-chain ceramide synthase: Cers3 (116102359).
(4) Dihydroceramide <=> N-Acylsphingosine. Dihydroceramide + 2 Ferrocytochrome b5 + Oxygen + 2 H+ <=> N-Acylsphingosine + 2 Ferricytochrome b5 + 2 H2O (R06519, EC 1.14.19.17). Catalysed by sphingolipid 4-desaturase/C4-monooxygenase: 116068055, Degs2 (116080334), 116096990.
(5) N-Acylsphingosine <=> Sphingosine. N-Acylsphingosine + H2O <=> Fatty acid + Sphingosine (R01494, EC 3.5.1.23). Catalysed by alkaline ceramidase: Acer1 (116074578), Acer2 (116096208); acid ceramidase: Asah1 (116069197); neutral ceramidase: Asah2 (116103733).

Reaction sequence 45
(1) (Glc)3 (GlcNAc)2 (Man)9 (Asn)1 <=> (Glc)2 (GlcNAc)2 (Man)9 (Asn)1. H2O + G00009 <=> beta-D-Glucose + G00171 (R05979, EC 3.2.1.106). Catalysed by mannosyl-oligosaccharide glucosidase: Mogs (116099128).
(2) (Glc)2 (GlcNAc)2 (Man)9 (Asn)1 <=> (Glc)1 (GlcNAc)2 (Man)9 (Asn)1. H2O + G00171 <=> D-Glucose + G00010 (R05980, EC 3.2.1.207). Catalysed by mannosyl-oligosaccharide alpha-1,3-glucosidase: Ganab (116103526).
(3) (Glc)1 (GlcNAc)2 (Man)9 (Asn)1 <=> (GlcNAc)2 (Man)9 (Asn)1. H2O + G00010 <=> D-Glucose + G00011 (R05981, EC 3.2.1.207). Catalysed by mannosyl-oligosaccharide alpha-1,3-glucosidase: Ganab.
(4) (GlcNAc)2 (Man)9 (Asn)1 <=> (GlcNAc)2 (Man)8 (Asn)1. H2O + G00011 <=> D-Mannose + G10694 (R06722, EC 3.2.1.209). Catalysed by endoplasmic reticulum Man9GlcNAc2 1,2-alpha-mannosidase: Man1b1 (116089811).
(5) (GlcNAc)2 (Man)8 (Asn)1 <=> (GlcNAc)2 (Man)5 (Asn)1. G10694 + 3 H2O <=> G00012 + 3 D-Mannose (R12479, EC 3.2.1.113). Catalysed by mannosyl-oligosaccharide alpha-1,2-mannosidase: Man1a1 (116075084), Man1a2 (116093501), Man1c1 (116096817).

Reaction sequence 46 (genes listed for only part of it)
(1) Keratan sulfate <=> (Gal)2 (GlcNAc)2 (S)3. Reaction R07805. No gene is listed for this step.
(2) (Gal)2 (GlcNAc)2 (S)3 <=> (Gal)2 (GlcNAc)2 (S)2. G01945 + H2O <=> G01977 + Sulfate (R07806, EC 3.1.6.4). Catalysed by N-acetylgalactosamine-6-sulfatase: Galns (116070337).
(3) (Gal)2 (GlcNAc)2 (S)2 <=> (Gal)1 (GlcNAc)2 (S)2. G01977 + H2O <=> G13073 + D-Galactose (R07807, EC 3.2.1.23). Catalysed by beta-galactosidase: Glb1 (116072223).
(4) (Gal)1 (GlcNAc)2 (S)2 <=> (Gal)1 (GlcNAc)2 (S)1. G13073 + H2O <=> G13074 + Sulfate (R07808, EC 3.1.6.14). Catalysed by N-acetylglucosamine-6-sulfatase: Gns.
(5) (Gal)1 (GlcNAc)2 (S)1 <=> (Gal)1 (GlcNAc)1 (S)1. G13074 + H2O <=> G01391 + N-Acetyl-D-glucosamine (R07809, EC 3.2.1.52). Catalysed by hexosaminidase: Hexa (116072512), Hexb (116083371).
Alternative to steps 4-5: (Gal)1 (GlcNAc)2 (S)2 <=> (Gal)1 (GlcNAc)1 (S)1. G13073 + H2O <=> G01391 + N-Acetyl-D-glucosamine 6-sulfate (R07810, EC 3.2.1.52). Catalysed by hexosaminidase: Hexa, Hexb.

Reaction sequence 47
(1) GTP <=> (8S)-3',8-Cyclo-7,8-dihydroguanosine 5'-triphosphate. GTP + S-Adenosyl-L-methionine + Reduced acceptor <=> (8S)-3',8-Cyclo-7,8-dihydroguanosine 5'-triphosphate + 5'-Deoxyadenosine + L-Methionine + Acceptor (R09394, EC 4.1.99.22). Catalysed by GTP 3',8-cyclase / cyclic pyranopterin monophosphate synthase: Mocs1 (116074998).
(2) (8S)-3',8-Cyclo-7,8-dihydroguanosine 5'-triphosphate <=> Precursor Z. (8S)-3',8-Cyclo-7,8-dihydroguanosine 5'-triphosphate + H2O <=> Precursor Z + Diphosphate (R11372, EC 4.6.1.17). Catalysed by GTP 3',8-cyclase / cyclic pyranopterin monophosphate synthase: Mocs1.
(3) Precursor Z <=> Molybdopterin. Precursor Z + 2 Thiocarboxy-[sulfur-carrier protein] <=> Molybdopterin + 2 Sulfur-carrier protein (R09395, EC 2.8.1.12). Catalysed by molybdopterin synthase catalytic subunit: Mocs2 (116083567).
(4) Molybdopterin <=> Adenylated molybdopterin. ATP + Molybdopterin <=> Diphosphate + Adenylated molybdopterin (R09726, EC 2.7.7.75). Catalysed by gephyrin: Gphn (116081062).
(5) Adenylated molybdopterin <=> Molybdoenzyme molybdenum cofactor. Adenylated molybdopterin + Molybdate <=> Molybdoenzyme molybdenum cofactor + AMP + H2O (R09735, EC 2.10.1.1). Catalysed by gephyrin: Gphn.

Reaction sequence 48
(1) GMP <=> Guanosine. GMP + H2O <=> Guanosine + Orthophosphate (R01227, EC 3.1.3.5). Catalysed by 5'-nucleotidase: Nt5m, Nt5c, 116080234, 116083221, Nt5c1a, Nt5c2; 5'-nucleotidase: Nt5e.
(2) Guanosine <=> Guanine. Guanosine + Orthophosphate <=> Guanine + alpha-D-Ribose 1-phosphate (R02147, EC 2.4.2.1). Catalysed by purine-nucleoside phosphorylase: Pnp; purine-nucleoside/S-methyl-5'-thioadenosine phosphorylase / adenosine deaminase: Lacc1.
(3) Guanine <=> Xanthine. Guanine + H2O <=> Xanthine + Ammonia (R01676, EC 3.5.4.3). Catalysed by guanine deaminase: Gda (116103653).
(4) Xanthine <=> Urate. Reaction R02103 (Xdh), as in step 7 of reaction sequence 15. Alternatively: Reaction R02107 (Xdh), as in step 7 of reaction sequence 15.

Reaction sequence 49
(1) L-Tyrosine <=> 3-Iodo-L-tyrosine. Hydroiodic acid + 3-Iodo-L-tyrosine <=> Iodine + L-Tyrosine (R03539, EC 1.11.1.8). Catalysed by thyroid peroxidase: Tpo (116080994).
(2) 3-Iodo-L-tyrosine <=> 3,5-Diiodo-L-tyrosine. Hydroiodic acid + 3,5-Diiodo-L-tyrosine <=> 3-Iodo-L-tyrosine + Iodine (R03973, EC 1.11.1.8). Catalysed by thyroid peroxidase: Tpo.
(3) 3,5-Diiodo-L-tyrosine <=> Triiodothyronine. 3-Iodo-L-tyrosine + 3,5-Diiodo-L-tyrosine + Hydrogen peroxide <=> Triiodothyronine + Dehydroalanine + 2 H2O (R03953, EC 1.11.1.8). Catalysed by thyroid peroxidase: Tpo.
(4) From the product of step 2: 3,5-Diiodo-L-tyrosine <=> Thyroxine. 2 3,5-Diiodo-L-tyrosine + Hydrogen peroxide <=> Thyroxine + Dehydroalanine + 2 H2O (R03208, EC 1.11.1.8). Catalysed by thyroid peroxidase: Tpo.

Reaction sequence 50
(1) L-Methionine <=> S-Adenosyl-L-methionine. Orthophosphate + Diphosphate + S-Adenosyl-L-methionine <=> ATP + L-Methionine + H2O (R00177, EC 2.5.1.6). Catalysed by S-adenosylmethionine synthetase: Mat2b (116078113), Mat1a (116084581), Mat2a (116099923).
(2) S-Adenosyl-L-methionine <=> S-Adenosyl-L-homocysteine. S-Adenosyl-L-methionine + DNA cytosine <=> S-Adenosyl-L-homocysteine + 5-Methylcytosine in DNA (R04858, EC 2.1.1.37). Catalysed by DNA (cytosine-5)-methyltransferase 1: Dnmt1 (116072741); DNA (cytosine-5)-methyltransferase 3: Dnmt3a (116080637).
(3) S-Adenosyl-L-homocysteine <=> L-Homocysteine. S-Adenosyl-L-homocysteine + H2O <=> Adenosine + L-Homocysteine (R00192, EC 3.13.2.1). Catalysed by adenosylhomocysteinase: Ahcy (116091821), Ahcyl1 (116093602), Ahcyl2 (116098672).
(4) L-Serine + L-Homocysteine <=> L-Cystathionine. L-Serine + L-Homocysteine <=> L-Cystathionine + H2O (R01290, EC 4.2.1.22). Catalysed by cystathionine beta-synthase: Cbs (116075200).

Reaction sequence 51
(1) IMP <=> N6-(1,2-Dicarboxyethyl)-AMP. GTP + IMP + L-Aspartate <=> GDP + Orthophosphate + N6-(1,2-Dicarboxyethyl)-AMP (R01135, EC 6.3.4.4). Catalysed by adenylosuccinate synthase: Adss1 (116080537), Adss2 (116104170).
(2) N6-(1,2-Dicarboxyethyl)-AMP <=> AMP. N6-(1,2-Dicarboxyethyl)-AMP <=> Fumarate + AMP (R01083, EC 4.3.2.2). Catalysed by adenylosuccinate lyase: Adsl.
(3) AMP => ADP. ATP + AMP <=> 2 ADP (R00127, EC 2.7.4.3). Catalysed by adenylate kinase: 116075507, Ak7 (116080356), Ak8 (116089905), Ak1 (116090009), Ak5 (116093954), Ak4 (116096299), Ak2 (116096685); adenylate kinase: Ak6 (116083716); adenylate/nucleoside-diphosphate kinase: Ak9. Alternatively: Nucleoside triphosphate + AMP <=> NDP + ADP (R00333, EC 2.7.4.10). Catalysed by nucleoside-triphosphate--adenylate kinase: Ak3 (116103707).
(4) ADP <=> ATP. ATP + NDP <=> ADP + Nucleoside triphosphate (R00331, EC 2.7.4.6). Catalysed by nucleoside-diphosphate kinase: Nme6, 116078238, Nme1, Nme3, Nme4, Nme7; adenylate/nucleoside-diphosphate kinase: Ak9.

Reaction sequence 52
(1) 1-Phosphatidyl-D-myo-inositol <=> 1-Phosphatidyl-1D-myo-inositol 4-phosphate. ATP + 1-Phosphatidyl-D-myo-inositol <=> ADP + 1-Phosphatidyl-1D-myo-inositol 4-phosphate (R03361, EC 2.7.1.67). Catalysed by phosphatidylinositol 4-kinase A: Pi4ka (116085653); phosphatidylinositol 4-kinase type 2: Pi4k2b (116070841), Pi4k2a (116103848); phosphatidylinositol 4-kinase B: Pi4kb (116093383).
(2) 1-Phosphatidyl-1D-myo-inositol 4-phosphate <=> 1-Phosphatidyl-D-myo-inositol 4,5-bisphosphate. ATP + 1-Phosphatidyl-1D-myo-inositol 4-phosphate <=> ADP + 1-Phosphatidyl-D-myo-inositol 4,5-bisphosphate (R03469, EC 2.7.1.68). Catalysed by 1-phosphatidylinositol-4-phosphate 5-kinase: Pip5k1c (116075862), Pip5k1a (116093387), Pip5k1b (116103677); phosphatidylinositol-4-phosphate 5-kinase-like protein 1: Pip5kl1 (116090004).
(3) 1-Phosphatidyl-D-myo-inositol 4,5-bisphosphate <=> D-myo-Inositol 1,4,5-trisphosphate. 1-Phosphatidyl-D-myo-inositol 4,5-bisphosphate + H2O <=> D-myo-Inositol 1,4,5-trisphosphate + 1,2-Diacyl-sn-glycerol (R03435, EC 3.1.4.11). Catalysed by phosphatidylinositol phospholipase C, gamma-1: Plcg1 (116091317); phosphatidylinositol phospholipase C, delta: Plcd1 (116072648), Plcd3 (116076727), Plcd4 (116088574); phosphatidylinositol phospholipase C, beta: Plcb2 (116090695), Plcb1 (116090998), Plcb4 (116090999), Plcb3 (116103465); phosphatidylinositol phospholipase C, gamma-2: Plcg2 (116070251); phosphatidylinositol phospholipase C, epsilon: Plce1 (116103808); phosphatidylinositol phospholipase C, zeta: Plcz1 (116099747); phosphatidylinositol phospholipase C, eta: Plch1 (116092945), Plch2 (116097129).
(4) D-myo-Inositol 1,4,5-trisphosphate <=> 1D-myo-Inositol 1,3,4,5-tetrakisphosphate. ATP + D-myo-Inositol 1,4,5-trisphosphate <=> ADP + 1D-myo-Inositol 1,3,4,5-tetrakisphosphate (R03433, EC 2.7.1.127). Catalysed by 1D-myo-inositol-triphosphate 3-kinase: Itpka (116090730), Itpkc (116101874), Itpkb (116104656).

Reaction sequence 53
(1) 1D-myo-Inositol 1,3,4,5-tetrakisphosphate <=> 1D-myo-Inositol 1,3,4-trisphosphate. 1D-myo-Inositol 1,3,4,5-tetrakisphosphate + H2O <=> 1D-myo-Inositol 1,3,4-trisphosphate + Orthophosphate (R03430, EC 3.1.3.56). Catalysed by inositol polyphosphate 5-phosphatase INPP5A: Inpp5a (116103158); inositol polyphosphate 5-phosphatase INPP5J/K: Inpp5j (116070519), Inpp5k (116079237).
(2) 1D-myo-Inositol 1,3,4-trisphosphate <=> D-myo-Inositol 3,4-bisphosphate. 1D-myo-Inositol 1,3,4-trisphosphate + H2O <=> D-myo-Inositol 3,4-bisphosphate + Orthophosphate (R03427, EC 3.1.3.57). Catalysed by inositol polyphosphate 1-phosphatase: Inpp1 (116088401).
(3) D-myo-Inositol 3,4-bisphosphate <=> 1D-myo-Inositol 3-phosphate. D-myo-Inositol 3,4-bisphosphate + H2O <=> 1D-myo-Inositol 3-phosphate + Orthophosphate (R04372, EC 3.1.3.66). Catalysed by inositol polyphosphate-4-phosphatase: Inpp4b (116069649), Inpp4a (116088316).
(4) 1D-myo-Inositol 3-phosphate <=> myo-Inositol. 1D-myo-Inositol 3-phosphate + H2O <=> myo-Inositol + Orthophosphate (R01187, EC 3.1.3.25). Catalysed by myo-inositol-1(or 4)-monophosphatase: Impa2 (116087297), Impa1 (116094940).

Reaction sequence 54
(1) [Protein]-L-serine <=> (Xyl)1 (Ser)1. UDP-D-xylose + [Protein]-L-serine <=> UDP + G00154 (R05925, EC 2.4.2.26). Catalysed by protein xylosyltransferase: Xylt2 (116078066), Xylt1 (116102843).
(2) (Xyl)1 (Ser)1 <=> (Gal)1 (Xyl)1 (Ser)1. UDP-D-galactose + G00154 <=> UDP + G00155 (R05926, EC 2.4.1.133). Catalysed by xylosylprotein 4-beta-galactosyltransferase: B4galt7 (116082210).
(3) (Gal)1 (Xyl)1 (Ser)1 <=> (Gal)2 (Xyl)1 (Ser)1. UDP-D-galactose + G00155 <=> UDP + G00156 (R05927, EC 2.4.1.134). Catalysed by galactosylxylosylprotein 3-beta-galactosyltransferase: B3galt6 (116097170).
(4) (Gal)2 (Xyl)1 (Ser)1 <=> (Gal)2 (GlcA)1 (Xyl)1 (Ser)1. UDP-D-glucuronate + G00156 <=> UDP + G00157 (R05928, EC 2.4.1.135). Catalysed by galactosylgalactosylxylosylprotein 3-beta-glucuronosyltransferase 3: B3gat3 (116103532).

Reaction sequence 55 (genes listed for only part of it)
(1) L-Histidine <=> Urocanate. L-Histidine <=> Urocanate + Ammonia (R01168, EC 4.3.1.3). Catalysed by histidine ammonia-lyase: Hal (116075774).
(2) Urocanate <=> 4-Imidazolone-5-propanoate. 4-Imidazolone-5-propanoate <=> Urocanate + H2O (R02914, EC 4.2.1.49). Catalysed by urocanate hydratase: Uroc1 (116099252).
(3) 4-Imidazolone-5-propanoate <=> N-Formimino-L-glutamate. 4-Imidazolone-5-propanoate + H2O <=> N-Formimino-L-glutamate (R02288, EC 3.5.2.7). Catalysed by imidazolonepropionase: Amdhd1 (116076047).
(4) N-Formimino-L-glutamate <=> N-Formyl-L-glutamate. Reaction R02286. No gene is listed for this step.
(5) N-Formyl-L-glutamate <=> L-Glutamate. Reaction R00525. No gene is listed for this step.
Alternative to steps 4-5: N-Formimino-L-glutamate <=> L-Glutamate. 5-Formiminotetrahydrofolate + L-Glutamate <=> Tetrahydrofolate + N-Formimino-L-glutamate (R02287, EC 2.1.2.5). Catalysed by glutamate formiminotransferase / formiminotetrahydrofolate cyclodeaminase: Ftcd (116074842).

Reaction sequence 56
(1) Glycine + Lipoylprotein <=> [Protein]-S8-aminomethyldihydrolipoyllysine + CO2 (R03425, EC 1.4.4.2). Catalysed by glycine cleavage system P protein (glycine dehydrogenase): Gldc (116103725).
(2) [Protein]-S8-aminomethyldihydrolipoyllysine + Tetrahydrofolate <=> Dihydrolipoylprotein + 5,10-Methylenetetrahydrofolate + Ammonia (R04125, EC 2.1.2.10). Catalysed by glycine cleavage system T protein (aminomethyltransferase): Amt (116073977).
(3) Dihydrolipoylprotein <=> Lipoylprotein. Dihydrolipoylprotein + NAD+ <=> Lipoylprotein + NADH + H+ (R03815, EC 1.8.1.4). Catalysed by dihydrolipoyl dehydrogenase: Dld.

Name of this pathway: Metabolic pathways - Mastomys coucha (southern multimammate mouse)
KEGG pathway mcoc01100
